2-methyl-branched fatty acid beta-oxidation in Serinicoccus marinus
Subsystem of Serinicoccus-marinus (paromita98/RECONSTRUCTION-OF-GENOME-SCALE-METABOLIC-MODEL), a genome-scale metabolic model of Serinicoccus marinus. It holds 70 reactions and 7 genes.

1. Succinyl-CoA:acetyl-CoA C-acyltransferase (rxn00598_c0), EC 2.3.1.9, 2.3.1.16
   CoA + 3-Oxoadipyl-CoA -> Acetyl-CoA + Succinyl-CoA  (cytosol)
   Genes: NZ_CP043808_1_2551709_2550459 or NZ_CP043808_1_568861_567644
   KEGG R00829; MetaNetX MNXR94967

2. acetyl-CoA:propanoyl-CoA 2-C-acetyltransferase (rxn00676_c0), EC 2.3.1.9, 2.3.1.16
   Acetyl-CoA + Propionyl-CoA <-> CoA + 2-Methylacetoacetyl-CoA  (cytosol)
   Genes: NZ_CP043808_1_2551709_2550459 or NZ_CP043808_1_568861_567644
   KEGG R00927; MetaNetX MNXR95195

3. (2S,3S)-3-hydroxy-2-methylbutanoyl-CoA:NAD+ oxidoreductase (rxn02933_c0), EC 1.1.1.178
   NAD + 2-methyl-3-hydroxy-butyryl-CoA <-> H+ + NADH + 2-Methylacetoacetyl-CoA  (cytosol)
   Genes: NZ_CP043808_1_2680677_2681264
   KEGG R04203; MetaNetX MNXR100550

4. 3-hydroxy-2-methylbutyryl-CoA-dehydrogenase (rxn13419_c0), EC 1.1.1.178
   NAD + 3-Hydroxy-2-methyl-butyryl-CoA <-> 2 H+ + NADH + 2-Methylacetoacetyl-CoA  (cytosol)
   Genes: NZ_CP043808_1_2680677_2681264

5. butanoyl-CoA:acetyl-CoA C-butanoyltransferase (rxn00874_c0), EC 2.3.1.9, 2.3.1.16
   Acetyl-CoA + Butyryl-CoA <-> CoA + 3-Oxohexanoyl-CoA  (cytosol)
   Genes: NZ_CP043808_1_2551709_2550459 or NZ_CP043808_1_568861_567644
   KEGG R01177; MetaNetX MNXR95196

6. (S)-Hydroxyhexanoyl-CoA:NAD+ oxidoreductase (rxn03249_c0), EC 1.1.1.211
   NAD + (S)-Hydroxyhexanoyl-CoA <-> H+ + NADH + 3-Oxohexanoyl-CoA  (cytosol)
   Genes: NZ_CP043808_1_235633_234791 or NZ_CP043808_1_659720_661366
   KEGG R04748; MetaNetX MNXR100543

7. Octanoyl-CoA:acetyl-CoA C-acyltransferase (rxn02680_c0), EC 2.3.1.9, 2.3.1.16
   Acetyl-CoA + Octanoyl-CoA <-> CoA + 3-Oxodecanoyl-CoA  (cytosol)
   Genes: NZ_CP043808_1_2551709_2550459 or NZ_CP043808_1_568861_567644
   KEGG R03778; MetaNetX MNXR95198

8. (S)-Hydroxydecanoyl-CoA:NAD+ oxidoreductase (rxn03244_c0), EC 1.1.1.211
   NAD + (S)-Hydroxydecanoyl-CoA <-> H+ + NADH + 3-Oxodecanoyl-CoA  (cytosol)
   Genes: NZ_CP043808_1_235633_234791 or NZ_CP043808_1_659720_661366
   KEGG R04743; MetaNetX MNXR100545

9. myristoyl-CoA:acetylCoA C-myristoyltransferase (rxn02804_c0), EC 2.3.1.9, 2.3.1.16
   Acetyl-CoA + Myristoyl-CoA <-> CoA + 3-Oxopalmitoyl-CoA  (cytosol)
   Genes: NZ_CP043808_1_2551709_2550459 or NZ_CP043808_1_568861_567644
   KEGG R03991; MetaNetX MNXR95203

10. (S)-3-Hydroxyhexadecanoyl-CoA:NAD+ oxidoreductase (rxn03239_c0), EC 1.1.1.211
   NAD + (S)-3-Hydroxyhexadecanoyl-CoA <-> H+ + NADH + 3-Oxopalmitoyl-CoA  (cytosol)
   Genes: NZ_CP043808_1_235633_234791 or NZ_CP043808_1_659720_661366
   KEGG R04737; MetaNetX MNXR100548

11. Decanoyl-CoA:acetyl-CoA C-acyltransferase (rxn03243_c0), EC 2.3.1.9, 2.3.1.16
   Acetyl-CoA + Decanoyl-CoA <-> CoA + 3-Oxododecanoyl-CoA  (cytosol)
   Genes: NZ_CP043808_1_2551709_2550459 or NZ_CP043808_1_568861_567644
   KEGG R04742; MetaNetX MNXR95200

12. (S)-3-Hydroxydodecanoyl-CoA:NAD+ oxidoreductase (rxn03242_c0), EC 1.1.1.211
   NAD + (S)-3-Hydroxydodecanoyl-CoA <-> H+ + NADH + 3-Oxododecanoyl-CoA  (cytosol)
   Genes: NZ_CP043808_1_235633_234791 or NZ_CP043808_1_659720_661366
   KEGG R04741; MetaNetX MNXR100546

13. Hexanoyl-CoA:acetyl-CoA C-acyltransferase (rxn03248_c0), EC 2.3.1.9, 2.3.1.16
   Acetyl-CoA + Hexanoyl-CoA <-> CoA + 3-Oxooctanoyl-CoA  (cytosol)
   Genes: NZ_CP043808_1_2551709_2550459 or NZ_CP043808_1_568861_567644
   KEGG R04747; MetaNetX MNXR109092

14. (S)-Hydroxyoctanoyl-CoA:NAD+ oxidoreductase (rxn03246_c0), EC 1.1.1.211
   NAD + (S)-Hydroxyoctanoyl-CoA <-> H+ + NADH + 3-Oxooctanoyl-CoA  (cytosol)
   Genes: NZ_CP043808_1_235633_234791 or NZ_CP043808_1_659720_661366
   KEGG R04745; MetaNetX MNXR100544

15. rxn03796 (rxn03796_c0), EC 2.3.1.9, 2.3.1.16
   CoA + Benzoyl acetyl-CoA <-> H+ + Acetyl-CoA + Benzoyl-CoA  (cytosol)
   Genes: NZ_CP043808_1_2551709_2550459 or NZ_CP043808_1_568861_567644
   KEGG R05506; MetaNetX MNXR109642

16. Acyl-CoA:acetyl-CoA C-acyltransferase (rxn05831_c0), EC 2.3.1.9, 2.3.1.16
   Acetyl-CoA + Acyl-CoA <-> CoA + 3-Oxoacyl-CoA  (cytosol)
   Genes: NZ_CP043808_1_2551709_2550459 or NZ_CP043808_1_568861_567644
   KEGG R00391; MetaNetX MNXR100928

17. (3S)-3-Hydroxyacyl-CoA:NAD+ oxidoreductase (rxn06037_c0), EC 1.1.1.211
   NAD + (S)-3-Hydroxyacyl-CoA <-> H+ + NADH + 3-Oxoacyl-CoA  (cytosol)
   Genes: NZ_CP043808_1_235633_234791 or NZ_CP043808_1_659720_661366
   KEGG R01778; MetaNetX MNXR100551

18. Lauroyl-CoA:acetyl-CoA C-acyltransferase (rxn06510_c0), EC 2.3.1.9, 2.3.1.16
   Acetyl-CoA + Lauroyl-CoA <-> CoA + 3-Oxotetradecanoyl-CoA  (cytosol)
   Genes: NZ_CP043808_1_2551709_2550459 or NZ_CP043808_1_568861_567644
   KEGG R03858; MetaNetX MNXR95201

19. (S)-3-Hydroxytetradecanoyl-CoA:NAD+ oxidoreductase (rxn06777_c0), EC 1.1.1.211
   H+ + NADH + 3-Oxotetradecanoyl-CoA -> NAD + (S)-3-Hydroxytetradecanoyl-CoA  (cytosol)
   Genes: NZ_CP043808_1_235633_234791 or NZ_CP043808_1_659720_661366
   KEGG R04739; MetaNetX MNXR100547

20. (S)-3-Hydroxytetradecanoyl-CoA hydro-lyase (rxn03241_c0), EC 4.2.1.17
   (S)-3-Hydroxytetradecanoyl-CoA <-> H2O + (2E)-Tetradecenoyl-CoA  (cytosol)
   KEGG R04740; MetaNetX MNXR97891

21. Tetradecanoyl-CoA:(acceptor) 2,3-oxidoreductase (rxn02803_c0), EC 1.3.8.8
   H+ + FAD + Myristoyl-CoA <-> FADH2 + (2E)-Tetradecenoyl-CoA  (cytosol)
   Genes: NZ_CP043808_1_2920676_2922568
   KEGG R03990; MetaNetX MNXR95300

22. rxn07681 (rxn07681_c0), EC 2.3.1.9, 2.3.1.16
   Acetyl-CoA + OPC6-CoA <-> CoA + 3-Oxo-OPC8-CoA  (cytosol)
   Genes: NZ_CP043808_1_2551709_2550459 or NZ_CP043808_1_568861_567644
   KEGG R07891; MetaNetX MNXR111474

23. rxn07680 (rxn07680_c0), EC 1.1.1.211
   NAD + 3-Hydroxy-OPC8-CoA <-> H+ + NADH + 3-Oxo-OPC8-CoA  (cytosol)
   Genes: NZ_CP043808_1_235633_234791 or NZ_CP043808_1_659720_661366
   KEGG R07890; MetaNetX MNXR111473

24. rxn07685 (rxn07685_c0), EC 2.3.1.9, 2.3.1.16
   Acetyl-CoA + OPC4-CoA <-> CoA + 3-Oxo-OPC6-CoA  (cytosol)
   Genes: NZ_CP043808_1_2551709_2550459 or NZ_CP043808_1_568861_567644
   KEGG R07895; MetaNetX MNXR111478

25. rxn07684 (rxn07684_c0), EC 1.1.1.211
   NAD + 3-Hydroxy-OPC6-CoA <-> H+ + NADH + 3-Oxo-OPC6-CoA  (cytosol)
   Genes: NZ_CP043808_1_235633_234791 or NZ_CP043808_1_659720_661366
   KEGG R07894; MetaNetX MNXR111477

26. rxn07689 (rxn07689_c0), EC 2.3.1.9, 2.3.1.16
   Acetyl-CoA + (+)-7-Isojasmonic acid CoA <-> CoA + 3-Oxo-OPC4-CoA  (cytosol)
   Genes: NZ_CP043808_1_2551709_2550459 or NZ_CP043808_1_568861_567644
   KEGG R07899; MetaNetX MNXR111482

27. rxn07688 (rxn07688_c0), EC 1.1.1.211
   NAD + 3-Hydroxy-OPC4-CoA <-> H+ + NADH + 3-Oxo-OPC4-CoA  (cytosol)
   Genes: NZ_CP043808_1_235633_234791 or NZ_CP043808_1_659720_661366
   KEGG R07898; MetaNetX MNXR111481

28. rxn07727 (rxn07727_c0), EC 2.3.1.9, 2.3.1.16
   Acetyl-CoA + (4Z,7Z,10Z,13Z,16Z,19Z)-Docosahexaenoyl-CoA <-> CoA + (6Z,9Z,12Z,15Z,18Z,21Z)-3-Oxotetracosahexa-6,9,12,15,18,21-enoyl-CoA  (cytosol)
   Genes: NZ_CP043808_1_2551709_2550459 or NZ_CP043808_1_568861_567644
   KEGG R07937; MetaNetX MNXR111520

29. rxn07743 (rxn07743_c0), EC 2.3.1.9, 2.3.1.16
   Acetyl-CoA + (4Z,7Z,10Z,13Z,16Z)-Docosapentaenoyl-CoA <-> CoA + (6Z,9Z,12Z,15Z,18Z)-3-Oxotetracosapenta-6,9,12,15,18-enoyl-CoA  (cytosol)
   Genes: NZ_CP043808_1_2551709_2550459 or NZ_CP043808_1_568861_567644
   KEGG R07953; MetaNetX MNXR111536

30. 7-methyl-3-oxo-6-octenoyl-CoA:acetyl-CoA C-acyltransferase (rxn07880_c0), EC 2.3.1.9, 2.3.1.16
   CoA + 7-Methyl-3-oxo-6-octenoyl-CoA <-> Acetyl-CoA + 5-Methylhex-4-enoyl-CoA  (cytosol)
   Genes: NZ_CP043808_1_2551709_2550459 or NZ_CP043808_1_568861_567644
   KEGG R08091; MetaNetX MNXR111670

31. 3-methylcrotonyl-CoA:acetyl-CoA C-acyltransferase (rxn07884_c0), EC 2.3.1.9, 2.3.1.16
   CoA + 5-Methyl-3-oxo-4-hexenoyl-CoA <-> H+ + Acetyl-CoA + Dimethylacryloyl-CoA  (cytosol)
   Genes: NZ_CP043808_1_2551709_2550459 or NZ_CP043808_1_568861_567644
   KEGG R08095; MetaNetX MNXR111674

32. 3-Hydroxyisopentyl-CoA hydro-lyase (rxn02888_c0), EC 4.2.1.17
   3-Hydroxyisovaleryl-CoA <-> H2O + H+ + Dimethylacryloyl-CoA  (cytosol)
   KEGG R04137; MetaNetX MNXR97882

33. Butanoate:CoA ligase (AMP-forming) (rxn00873_c0), EC 6.2.1.3
   ATP + CoA + Butyrate -> PPi + H+ + AMP + Butyryl-CoA  (cytosol)
   Genes: NZ_CP043808_1_2898746_2900320
   KEGG R01176; MetaNetX MNXR106852

34. (S)-3-Hydroxybutanoyl-CoA:NAD+ oxidoreductase (rxn01451_c0), EC 1.1.1.35
   NAD + (S)-3-Hydroxybutyryl-CoA <-> H+ + NADH + Acetoacetyl-CoA  (cytosol)
   Genes: NZ_CP043808_1_235633_234791 or NZ_CP043808_1_659720_661366
   KEGG R01975; MetaNetX MNXR100541

35. 3-Hydroxypropionyl-CoA hydro-lyase (rxn02181_c0), EC 4.2.1.17
   3-Hydroxypropanoyl-CoA <-> H2O + Acrylyl-CoA  (cytosol)
   KEGG R03045; MetaNetX MNXR100691

36. Octanoyl-CoA:oxygen 2-oxidoreductase (rxn02679_c0), EC 1.3.8.8
   H+ + FAD + Octanoyl-CoA <-> FADH2 + (2E)-Octenoyl-CoA  (cytosol)
   Genes: NZ_CP043808_1_2920676_2922568
   KEGG R03777; MetaNetX MNXR95304

37. (S)-Hydroxyoctanoyl-CoA hydro-lyase (rxn03247_c0), EC 4.2.1.17
   (S)-Hydroxyoctanoyl-CoA <-> H2O + (2E)-Octenoyl-CoA  (cytosol)
   KEGG R04746; MetaNetX MNXR97888

38. Lauroyl-CoA:(acceptor) 2,3-oxidoreductase (rxn02720_c0), EC 1.3.8.8
   H+ + FAD + Lauroyl-CoA <-> FADH2 + (2E)-Dodecenoyl-CoA  (cytosol)
   Genes: NZ_CP043808_1_2920676_2922568
   KEGG R03857; MetaNetX MNXR95299

39. (S)-3-Hydroxydodecanoyl-CoA hydro-lyase (rxn02911_c0), EC 4.2.1.17
   (S)-3-Hydroxydodecanoyl-CoA <-> H2O + (2E)-Dodecenoyl-CoA  (cytosol)
   KEGG R04170; MetaNetX MNXR97890

40. (2S,3S)-3-Hydroxy-2-methylbutanoyl-CoA hydro-liase (rxn02934_c0), EC 4.2.1.17
   2-methyl-3-hydroxy-butyryl-CoA <-> H2O + Tiglyl-CoA  (cytosol)
   KEGG R04204; MetaNetX MNXR97894

41. 2-methyl-branched-chain-acyl-CoA:NAD+ 2-oxidoreductase (rxn02267_c0), EC 1.3.8.5, 1.3.1.52
   H+ + NADH + Tiglyl-CoA -> NAD + 2-Methylbutyryl-CoA  (cytosol)

42. Enoyl-CoA-hydratase-1 (rxn13450_c0), EC 4.2.1.17
   H2O + H+ + Tiglyl-CoA <-> 3-Hydroxy-2-methyl-butyryl-CoA  (cytosol)

43. (S)-3-Hydroxyisobutyryl-CoA hydro-lyase (rxn02949_c0), EC 4.2.1.17
   H2O + Methacrylyl-CoA <-> (S)-3-Hydroxyisobutyryl-CoA  (cytosol)
   MetaNetX MNXR97885

44. (S)-3-Hydroxyhexadecanoyl-CoA hydro-lyase (rxn03240_c0), EC 4.2.1.17
   (S)-3-Hydroxyhexadecanoyl-CoA <-> H2O + (2E)-Hexadecenoyl-CoA  (cytosol)
   KEGG R04738; MetaNetX MNXR97892

45. (S)-Hydroxydecanoyl-CoA hydro-lyase (rxn03245_c0), EC 4.2.1.17
   (S)-Hydroxydecanoyl-CoA <-> H2O + (2E)-Decenoyl-CoA  (cytosol)
   KEGG R04744; MetaNetX MNXR97889

46. Decanoyl-CoA:(acceptor) 2,3-oxidoreductase (rxn03253_c0), EC 1.3.8.8
   H+ + FAD + Decanoyl-CoA <-> FADH2 + (2E)-Decenoyl-CoA  (cytosol)
   Genes: NZ_CP043808_1_2920676_2922568
   KEGG R04754; MetaNetX MNXR109095

47. (S)-Hydroxyhexanoyl-CoA hydro-lyase (rxn03250_c0), EC 4.2.1.17
   (S)-Hydroxyhexanoyl-CoA <-> H2O + (2E)-Hexenoyl-CoA  (cytosol)
   KEGG R04749; MetaNetX MNXR97886

48. Hexanoyl-CoA:(acceptor) 2,3-oxidoreductase (rxn03251_c0), EC 1.3.8.8
   H+ + FAD + Hexanoyl-CoA <-> FADH2 + (2E)-Hexenoyl-CoA  (cytosol)
   Genes: NZ_CP043808_1_2920676_2922568
   KEGG R04751; MetaNetX MNXR109093

49. 3alpha,7alpha,24-trihydroxy-5beta-cholestanoyl-CoA:NAD+ oxidoreductase (rxn03287_c0), EC 1.1.1.35
   NAD + 3alpha,7alpha,24-Trihydroxy-5beta-cholestanoyl-CoA <-> H+ + NADH + 3alpha,7alpha-Dihydroxy-5beta-24-oxocholestanoyl-CoA  (cytosol)
   Genes: NZ_CP043808_1_235633_234791 or NZ_CP043808_1_659720_661366
   KEGG R04810; MetaNetX MNXR109134

50. acetyl-CoA C-acyltransferase, putative / 3-ketoacyl-CoA thiolase, putative (rxn03288_c0), EC 2.3.1.9, 2.3.1.16
   CoA + 3alpha,7alpha-Dihydroxy-5beta-24-oxocholestanoyl-CoA -> Propionyl-CoA + Chenodeoxyglycocholoyl-CoA  (cytosol)
   Genes: NZ_CP043808_1_2551709_2550459 or NZ_CP043808_1_568861_567644

51. 3alpha,7alpha,12alpha,24-tetrahydroxy-5beta-cholestanoyl-CoA:NAD+ oxidoreductase (rxn03289_c0), EC 1.1.1.35
   NAD + 3alpha,7alpha,12alpha,24-Tetrahydroxy-5beta-cholestanoyl-CoA <-> H+ + NADH + 3alpha,7alpha,12alpha-Trihydroxy-5beta-24-oxocholestanoyl-CoA  (cytosol)
   Genes: NZ_CP043808_1_235633_234791 or NZ_CP043808_1_659720_661366
   KEGG R04812; MetaNetX MNXR109136

52. 3alpha,7alpha,12alpha,24-tetrahydroxy-5beta-cholestanoyl-CoA:NAD+ oxidoreductase (rxn15495_c0), EC 1.1.1.35
   NAD + (24R,25R)-3alpha,7alpha,12alpha,24-Tetrahydroxy-5beta-cholestan-26- oyl-CoA <-> H+ + NADH + 3alpha,7alpha,12alpha-Trihydroxy-5beta-24-oxocholestanoyl-CoA  (cytosol)
   Genes: NZ_CP043808_1_235633_234791 or NZ_CP043808_1_659720_661366

53. (3S)-3-Hydroxyacyl-CoA:NAD+ oxidoreductase (rxn03860_c0), EC 1.1.1.35
   NAD + (Hydroxymethylphenyl)succinyl-CoA <-> H+ + NADH + Benzoylsuccinyl-CoA  (cytosol)
   Genes: NZ_CP043808_1_235633_234791 or NZ_CP043808_1_659720_661366
   KEGG R05575; MetaNetX MNXR109693

54. cis-2-Methyl-5-isopropylhexa-2,5-dienoyl-CoA hydro-lyase (rxn04274_c0), EC 4.2.1.17
   H2O + cis-2-Methyl-5-isopropylhexa-2,5-dienoyl-CoA <-> 3-Hydroxy-2,6-dimethyl-5-methylene-heptanoyl-CoA  (cytosol)
   KEGG R06411; MetaNetX MNXR110228

55. trans-2-Methyl-5-isopropylhexa-2,5-dienoyl-CoA hydro-lyase (rxn04275_c0), EC 4.2.1.17
   H2O + trans-2-Methyl-5-isopropylhexa-2,5-dienoyl-CoA <-> 3-Hydroxy-2,6-dimethyl-5-methylene-heptanoyl-CoA  (cytosol)
   KEGG R06412; MetaNetX MNXR110229

56. (S)-3-hydroxyacyl-CoA:NAD+ oxidoreductase (rxn04750_c0), EC 1.1.1.35
   H+ + NADH + 3-Oxoadipyl-CoA -> NAD + (3S)-3-Hydroxyadipyl-CoA  (cytosol)
   Genes: NZ_CP043808_1_235633_234791 or NZ_CP043808_1_659720_661366
   KEGG R06941; MetaNetX MNXR100555

57. (3S)-3-hydroxyacyl-CoA hydro-lyase (rxn04751_c0), EC 4.2.1.17
   H2O + 5-Carboxy-2-pentenoyl-CoA <-> H+ + (3S)-3-Hydroxyadipyl-CoA  (cytosol)
   MetaNetX MNXR110666

58. (3S)-3-Hydroxyacyl-CoA hydro-lyase (rxn06216_c0), EC 4.2.1.17
   (S)-3-Hydroxyacyl-CoA <-> H2O + trans-2-Enoyl-CoA  (cytosol)
   KEGG R02685; MetaNetX MNXR107667

59. (3R)-3-Hydroxyacyl-CoA hydro-lyase (rxn06347_c0), EC 4.2.1.17
   (R)-3-Hydroxyacyl-CoA <-> H2O + cis-2,3-Dehydroacyl-CoA  (cytosol)
   KEGG R03224; MetaNetX MNXR108030

60. rxn07679 (rxn07679_c0), EC 4.2.1.17
   3-Hydroxy-OPC8-CoA <-> H2O + trans-2-Enoyl-OPC8-CoA  (cytosol)
   KEGG R07889; MetaNetX MNXR111472

61. rxn07683 (rxn07683_c0), EC 4.2.1.17
   3-Hydroxy-OPC6-CoA <-> H2O + trans-2-Enoyl-OPC6-CoA  (cytosol)
   KEGG R07893; MetaNetX MNXR111476

62. rxn07687 (rxn07687_c0), EC 4.2.1.17
   3-Hydroxy-OPC4-CoA <-> H2O + trans-2-Enoyl-OPC4-CoA  (cytosol)
   KEGG R07897; MetaNetX MNXR111480

63. 3-hydroxy-5-methylhex-4-enoyl-CoA hydro-lyase (rxn07882_c0), EC 4.2.1.17
   H2O + (2E)-5-Methylhexa-2,4-dienoyl-CoA <-> 3-Hydroxy-5-methylhex-4-enoyl-CoA  (cytosol)
   KEGG R08093; MetaNetX MNXR111672

64. 3-hydroxy-5-methylhex-4-enoyl-CoA:NAD+ oxidoreductase (rxn07883_c0), EC 1.1.1.35
   NAD + 3-Hydroxy-5-methylhex-4-enoyl-CoA <-> H+ + NADH + 5-Methyl-3-oxo-4-hexenoyl-CoA  (cytosol)
   Genes: NZ_CP043808_1_235633_234791 or NZ_CP043808_1_659720_661366
   KEGG R08094; MetaNetX MNXR111673

65. 3-hydroxyacyl-CoA dehydratase (3-hydroxyoctadecanoyl-CoA) (rxn08413_c0), EC 4.2.1.17
   (S)-3-Hydroxyoctadecanoyl-CoA <-> H2O + (2E)-Octadecenoyl-CoA  (cytosol)

66. 3-hydroxyacyl-CoA dehydrogenase (3-oxooctadecanoyl-CoA) (rxn08700_c0), EC 1.1.1.35
   NAD + (S)-3-Hydroxyoctadecanoyl-CoA -> H+ + NADH + 3-Oxostearoyl-CoA  (cytosol)
   Genes: NZ_CP043808_1_235633_234791 or NZ_CP043808_1_659720_661366

67. 3-ketoacyl-CoA thiolase (rxn08767_c0), EC 2.3.1.9, 2.3.1.16
   CoA + 3-Oxostearoyl-CoA -> H+ + Acetyl-CoA + Palmitoyl-CoA  (cytosol)
   Genes: NZ_CP043808_1_2551709_2550459 or NZ_CP043808_1_568861_567644

68. Palmitoyl-CoA:oxygen 2-oxidoreductase (rxn00946_c0), EC 1.3.8.8
   H+ + FAD + Palmitoyl-CoA -> FADH2 + (2E)-Hexadecenoyl-CoA  (cytosol)
   Genes: NZ_CP043808_1_2920676_2922568
   KEGG R01279; MetaNetX MNXR95301

69. Enoyl-CoA hydratase (rxn11152_c0), EC 4.2.1.17
   H2O + H+ + Methacrylyl-CoA <-> 3-Hydroxyisobutyryl-CoA  (cytosol)

70. 3-Hydroxy-2-methylpropanoate:NAD+ oxidoreductase (rxn15510_c0), EC 1.1.1.35
   NAD + (2R)-3-hydroxy-2-methylpropanoate <-> H+ + NADH + (2S)-2-methyl-3-oxopropanoate  (cytosol)
   Genes: NZ_CP043808_1_235633_234791 or NZ_CP043808_1_659720_661366